A KEGG organism pathway
Organism: Streptomyces sp. CFMR 7 (Prokaryotes > Bacteria > Actinomycetota > Streptomyces)
Derived from the reference map by orthology, which does not show that the pathway is active here.

Reactions:
- UDP-glucose <=> UDP-glucuronate. UDP-glucose + H2O + 2 NAD+ <=> UDP-glucuronate + 2 NADH + 2 H+ (R00286, EC 1.1.1.22). Catalysed by UDPglucose 6-dehydrogenase: ABE83_05420, ABE83_22775.
- D-Xylulose <=> D-Xylulose 5-phosphate. ATP + D-Xylulose <=> ADP + D-Xylulose 5-phosphate (R01639, EC 2.7.1.17). Catalysed by xylulokinase: ABE83_25865, ABE83_04190.
- D-Glucose 1-phosphate => UDP-glucose. UTP + D-Glucose 1-phosphate <=> Diphosphate + UDP-glucose (R00289, EC 2.7.7.9). Catalysed by UTP--glucose-1-phosphate uridylyltransferase: ABE83_21075, ABE83_21885.
- 2,5-Dioxopentanoate => 2-Oxoglutarate. 2,5-Dioxopentanoate + NADP+ + H2O <=> 2-Oxoglutarate + NADPH + H+ (R00264, EC 1.2.1.26). Catalysed by 2,5-dioxopentanoate dehydrogenase: ABE83_33360.
- D-Xylose <=> D-Xylulose (R01432, EC 5.3.1.5). Catalysed by xylose isomerase: ABE83_04185.
- Pectate => 4-(4-Deoxy-alpha-D-gluc-4-enuronosyl)-D-galacturonate. Pectate <=> 4-(4-Deoxy-alpha-D-gluc-4-enuronosyl)-D-galacturonate + Pectate (R02361, EC 4.2.2.2). Catalysed by pectate lyase: ABE83_05165.
- D-Ribulose 5-phosphate <=> D-Xylulose 5-phosphate (R01529, EC 5.1.3.1). Catalysed by ribulose-phosphate 3-epimerase: ABE83_30735.
- D-Ribitol 5-phosphate <=> D-Ribulose 5-phosphate. D-Ribitol 5-phosphate + NADP+ <=> D-Ribulose 5-phosphate + NADPH + H+ (R01525, EC 1.1.1.405). Catalysed by ribitol-5-phosphate 2-dehydrogenase (NADP+) / D-ribitol-5-phosphate cytidylyltransferase: ABE83_25180.
- D-Ribulose 1-phosphate <=> Glycerone phosphate + Glycolaldehyde (R12696, EC 4.1.2.17). Catalysed by L-fuculose-phosphate aldolase: ABE83_28725.
- L-Ribulose 5-phosphate <=> D-Xylulose 5-phosphate (R05850, EC 5.1.3.4). Catalysed by L-ribulose-5-phosphate 4-epimerase: ABE83_06520.
- D-Ribitol 5-phosphate <=> CDP-ribitol. CTP + D-Ribitol 5-phosphate <=> Diphosphate + CDP-ribitol (R02921, EC 2.7.7.40). Catalysed by ribitol-5-phosphate 2-dehydrogenase (NADP+) / D-ribitol-5-phosphate cytidylyltransferase: ABE83_25180.

This pathway is Pentose and glucuronate interconversions - Streptomyces sp. CFMR 7.
KEGG pathway scz00040
Class: Metabolism > Carbohydrate metabolism
